Pantothenate and CoA biosynthesis in an organism or community that the file does not name
Subsystem of bin54.mdl (vicru93/Community-scale-metabolic-modelling-in-AD), a genome-scale metabolic model of an organism or community that the file does not name. It holds 12 reactions and 14 genes.
The model file names no subsystems; reactions are grouped by the subsystem or pathway that their identifiers have in BiGG, VMH, KEGG or MetaCyc, so a group may be only a fragment of its pathway.

1. ATP:pantothenate 4'-phosphotransferase, EC 2.7.1.33
   ATP + PAN -> ADP + H+ + 4-phosphopantothenate  (cytosol)
   Genes: bin54.fa_assembly.RAST.CDS.2216_mRNA and bin54.fa_assembly.RAST.CDS.2216

2. (R)-4'-Phosphopantothenate:L-cysteine ligase, EC 6.3.2.5
   CTP + L-Cysteine + 4-phosphopantothenate -> PPi + CMP + 2 H+ + (R)-4'-Phosphopantothenoyl-L-cysteine  (cytosol)
   Genes: bin54.fa_assembly.RAST.CDS.490

3. N-[(R)-4'-Phosphopantothenoyl]-L-cysteine carboxy-lyase, EC 4.1.1.36
   H+ + (R)-4'-Phosphopantothenoyl-L-cysteine -> CO2 + Phosphopantetheine  (cytosol)
   Genes: bin54.fa_assembly.RAST.CDS.490

4. ATP:pantetheine-4'-phosphate adenylyltransferase, EC 2.7.7.3
   ATP + Phosphopantetheine -> PPi + Dephospho-CoA  (cytosol)
   Genes: bin54.fa_assembly.RAST.CDS.184 and bin54.fa_assembly.RAST.CDS.184_mRNA

5. ATP:dephospho-CoA 3'-phosphotransferase, EC 2.7.1.24
   ATP + Dephospho-CoA -> ADP + CoA + H+  (cytosol)
   Genes: bin54.fa_assembly.RAST.CDS.178_mRNA and bin54.fa_assembly.RAST.CDS.178

6. (R)-4'-Phosphopantothenate:L-cysteine ligase, EC 6.3.2.51, 6.3.2.5
   ATP + L-Cysteine + 4-phosphopantothenate -> PPi + AMP + 2 H+ + (R)-4'-Phosphopantothenoyl-L-cysteine  (cytosol)
   Genes: bin54.fa_assembly.RAST.CDS.490

7. ATP:pantothenate 4'-phosphotransferase, EC 2.7.1.33
   ATP + N-Pantothenoylcysteine -> ADP + H+ + (R)-4'-Phosphopantothenoyl-L-cysteine  (cytosol)
   Genes: bin54.fa_assembly.RAST.CDS.2216_mRNA and bin54.fa_assembly.RAST.CDS.2216

8. ATP:pantothenate 4'-phosphotransferase, EC 2.7.1.34, 2.7.1.33
   ATP + Pantetheine -> ADP + H+ + Phosphopantetheine  (cytosol)
   Genes: bin54.fa_assembly.RAST.CDS.2216_mRNA and bin54.fa_assembly.RAST.CDS.2216

9. 2,3-Dihydroxy-3-methylbutanoate:NADP+ oxidoreductase (isomerizing), EC 1.1.1.86
   NADPH + H+ + ALCTT <-> NADP + 2,3-Dihydroxy-isovalerate  (cytosol)
   Genes: bin54.fa_assembly.RAST.CDS.1955

10. 2,3-Dihydroxy-3-methylbutanoate hydro-lyase, EC 4.2.1.9
   2,3-Dihydroxy-isovalerate -> H2O + 3-Methyl-2-oxobutanoate  (cytosol)
   Genes: bin54.fa_assembly.RAST.CDS.2352 and bin54.fa_assembly.RAST.CDS.1958_mRNA and bin54.fa_assembly.RAST.CDS.2352_mRNA and bin54.fa_assembly.RAST.CDS.1958

11. 5,10-Methylenetetrahydrofolate:3-methyl-2-oxobutanoate hydroxymethyltransferase, EC 2.1.2.11
   H2O + 3-Methyl-2-oxobutanoate + 5-10-Methylenetetrahydrofolate <-> Tetrahydrofolate + 2-Dehydropantoate  (cytosol)
   Genes: bin54.fa_assembly.RAST.CDS.486 and bin54.fa_assembly.RAST.CDS.486_mRNA

12. CoA:apo-[acyl-carrier-protein] pantetheinephosphotransferase, EC 2.7.8.7, 2.7.8.-
   CoA + apo-ACP -> Adenosine 3-5-bisphosphate + ACP  (cytosol)